Purine metabolism in Loigolactobacillus bifermentans DSM 20003
Subsystem of Lactobacillus bifermentans DSM 20003 (Tjmoutinho/Lactobacillus), a genome-scale metabolic model of Loigolactobacillus bifermentans DSM 20003. It holds 50 reactions and 55 genes.
The model file names no subsystems; reactions are grouped by the subsystem or pathway that their identifiers have in BiGG, VMH, KEGG or MetaCyc, so a group may be only a fragment of its pathway.

- H2O + ATP → ADP + Phosphate + H+ in the cytosol. ATP phosphohydrolase (protein-secreting) (EC 3.6.1.15, 3.6.1.3, 3.6.1.5), encoded by 1423726_._3_._peg_._369 or 1423726_._3_._peg_._915.
- H2O + Guanosine 3',5'-bis(diphosphate) → PPi + GDP in the cytosol. guanosine-3',5'-bis(diphosphate) 3'-diphosphohydrolase (EC 3.1.7.2), encoded by 1423726_._3_._peg_._794.
- ATP + AMP + H+ ⇌ 2 ADP in the cytosol. ATP:AMP phosphotransferase (EC 2.7.4.3), encoded by 1423726_._3_._peg_._1669.
- GTP + trdrd → H2O + dGTP + trdox in the cytosol. 2'-Deoxyguanosine 5'-triphosphate:oxydized-thioredoxin 2'-oxidoreductase (EC 1.17.4.2), encoded by 1423726_._3_._peg_._1959.
- ATP + Deoxyguanosine ⇌ ADP + H+ + dGMP in the cytosol. ATP:deoxyguanosine 5'-phosphotransferase (EC 2.7.1.113), encoded by ((1423726_._3_._peg_._2874 or 1423726_._3_._peg_._3200) and (1423726_._3_._peg_._2874 or 1423726_._3_._peg_._3200)) or (1423726_._3_._peg_._2874 or 1423726_._3_._peg_._3200).
- ATP + H+ + dGMP ⇌ ADP + dGDP in the cytosol. ATP:(d)GMP phosphotransferase (EC 2.7.4.12, 2.7.4.8), encoded by 1423726_._3_._peg_._2600 or 1423726_._3_._peg_._2600.
- H2O + Adenosine ⇌ D-Ribose + Adenine in the cytosol. Adenosine ribohydrolase (EC 3.2.2.1, 3.2.2.7, 3.2.2.8), encoded by 1423726_._3_._peg_._520.
- H2O + Xanthosine ⇌ D-Ribose + XAN in the cytosol. Xanthosine ribohydrolase (EC 3.2.2.1, 3.2.2.8), encoded by 1423726_._3_._peg_._520.
- H2O + Inosine ⇌ D-Ribose + HYXN in the cytosol. Inosine ribohydrolase (EC 3.2.2.1, 3.2.2.2, 3.2.2.8), encoded by 1423726_._3_._peg_._520.
- H2O + Guanosine ⇌ D-Ribose + Guanine in the cytosol. Guanosine ribohydrolase (EC 3.2.2.1, 3.2.2.8), encoded by 1423726_._3_._peg_._520.
- PRPP + Guanine → PPi + H+ + GMP in the cytosol. GMP:diphosphate 5-phospho-alpha-D-ribosyltransferase (EC 2.4.2.22, 2.4.2.7, 2.4.2.8), encoded by 1423726_._3_._peg_._2412.
- NADPH + 2 H+ + GMP → NADP + NH3 + IMP in the cytosol. inosine-5'-phosphate:NADP+ oxidoreductase (aminating) (EC 1.6.6.8, 1.7.1.7), encoded by 1423726_._3_._peg_._1939.
- GTP + L-Aspartate + IMP → Phosphate + GDP + 2 H+ + Adenylosuccinate in the cytosol. IMP:L-aspartate ligase (GDP-forming) (EC 6.3.4.4), encoded by 1423726_._3_._peg_._1335.
- Adenylosuccinate ⇌ AMP + Fumarate in the cytosol. N6-(1,2-dicarboxyethyl)AMP AMP-lyase (fumarate-forming) (EC 4.3.2.2), encoded by 1423726_._3_._peg_._675 or 1423726_._3_._peg_._675.
- SAICAR ⇌ H+ + Fumarate + AICAR in the cytosol. 1-(5'-Phosphoribosyl)-5-amino-4-(N-succinocarboxamide)-imidazole AMP-lyase (EC 4.3.2.2), encoded by 1423726_._3_._peg_._675 or 1423726_._3_._peg_._675.
- 10-Formyltetrahydrofolate + AICAR ⇌ Tetrahydrofolate + FAICAR in the cytosol. 10-Formyltetrahydrofolate:5'-phosphoribosyl-5-amino-4-imidazolecarboxamide formyltransferase (EC 2.1.2.3), encoded by (1423726_._3_._peg_._1919 or 1423726_._3_._peg_._724) and 1423726_._3_._peg_._724.
- 10-Formyltetrahydrofolate + GAR ⇌ H+ + Tetrahydrofolate + N-Formyl-GAR in the cytosol. 10-Formyltetrahydrofolate:5'-phosphoribosylglycinamide formyltransferase (EC 2.1.2.2), encoded by 1423726_._3_._peg_._723 or 1423726_._3_._peg_._723.
- H2O + ATP + L-Glutamine + N-Formyl-GAR → ADP + Phosphate + L-Glutamate + H+ + 5'-Phosphoribosylformylglycinamidine in the cytosol. 5'-Phosphoribosylformylglycinamide:L-glutamine amido-ligase (ADP-forming) (EC 6.3.5.3), encoded by 1423726_._3_._peg_._718 and 1423726_._3_._peg_._719 and 1423726_._3_._peg_._720.
- ATP + 5'-Phosphoribosylformylglycinamidine ⇌ ADP + Phosphate + H+ + AIR in the cytosol. 2-(Formamido)-N1-(5-phosphoribosyl)acetamidine cyclo-ligase (ADP-forming) (EC 6.3.3.1), encoded by 1423726_._3_._peg_._722 or 1423726_._3_._peg_._722.
- H2O + IMP ⇌ FAICAR in the cytosol. IMP 1,2-hydrolase (decyclizing) (EC 2.1.2.3, 3.5.4.10), encoded by (1423726_._3_._peg_._1919 or 1423726_._3_._peg_._724) and 1423726_._3_._peg_._724.
- H2O + NAD + IMP ⇌ NADH + H+ + XMP in the cytosol. IMP:NAD+ oxidoreductase (EC 1.1.1.205), encoded by 1423726_._3_._peg_._3108.
- ATP + NH3 + XMP → PPi + AMP + 3 H+ + GMP in the cytosol. Xanthosine-5'-phosphate:ammonia ligase (AMP-forming) (EC 6.3.4.1, 6.3.5.2), no gene assigned.
- ATP + H+ + GMP ⇌ ADP + GDP in the cytosol. ATP:GMP phosphotransferase (EC 2.7.4.8), encoded by 1423726_._3_._peg_._2600 or 1423726_._3_._peg_._2600.
- H2O + H+ + Guanine → NH3 + XAN in the cytosol. Guanine aminohydrolase (EC 3.5.4.3), encoded by 1423726_._3_._peg_._454.
- H2O + NAD + HYXN ⇌ NADH + H+ + XAN in the cytosol. hypoxanthine:NAD+ oxidoreductase (EC 1.17.1.4), encoded by (1423726_._3_._peg_._1193 or 1423726_._3_._peg_._1719 or 1423726_._3_._peg_._2782) or (1423726_._3_._peg_._1193 or 1423726_._3_._peg_._1721 or 1423726_._3_._peg_._2780).
- H2O + NAD + XAN → NADH + H+ + Urate in the cytosol. xanthine:NAD+ oxidoreductase (EC 1.1.1.204, 1.17.1.4), encoded by (1423726_._3_._peg_._1193 or 1423726_._3_._peg_._1719 or 1423726_._3_._peg_._2782) and (1423726_._3_._peg_._1193 or 1423726_._3_._peg_._1721 or 1423726_._3_._peg_._2780).
- PRPP + XAN → PPi + H+ + XMP in the cytosol. XMP:pyrophosphate phosphoribosyltransferase (EC 2.4.2.22, 2.4.2.8), encoded by 1423726_._3_._peg_._2412 or 1423726_._3_._peg_._677.
- PRPP + HYXN → PPi + H+ + IMP in the cytosol. IMP:diphosphate phospho-D-ribosyltransferase (EC 2.4.2.8), encoded by 1423726_._3_._peg_._2412.
- H2O + H+ + Adenine → NH3 + HYXN in the cytosol. Adenine aminohydrolase (EC 3.5.4.2), encoded by 1423726_._3_._peg_._1973.
- PRPP + Adenine → PPi + AMP + H+ in the cytosol. AMP:diphosphate phospho-D-ribosyltransferase (EC 2.4.2.7, 2.4.2.8), encoded by 1423726_._3_._peg_._737.
- H2O + L-Glutamine + PRPP → PPi + L-Glutamate + H+ + 5-Phosphoribosylamine in the cytosol. 5-phosphoribosylamine:diphosphate phospho-alpha-D-ribosyltransferase (glutamate-amidating) (EC 2.4.2.14), encoded by 1423726_._3_._peg_._721 or 1423726_._3_._peg_._441.
- ATP + Glycine + 5-Phosphoribosylamine → ADP + Phosphate + H+ + GAR in the cytosol. 5-Phospho-D-ribosylamine:glycine ligase (ADP-forming) (EC 6.3.4.13), encoded by 1423726_._3_._peg_._725.
- ATP + L-Aspartate + 5'-Phosphoribosyl-4-carboxy-5-aminoimidazole → ADP + Phosphate + H+ + SAICAR in the cytosol. 1-(5-Phosphoribosyl)-5-amino-4-carboxyimidazole:L-aspartate ligase (ADP-forming) (EC 6.3.2.6), encoded by 1423726_._3_._peg_._717 or 1423726_._3_._peg_._722.
- H2O + ADPribose → AMP + 2 H+ + ribose-5-phosphate in the cytosol. ADPribose ribophosphohydrolase (EC 3.6.1.-, 3.6.1.13, 3.6.1.21), encoded by 1423726_._3_._peg_._1508 or 1423726_._3_._peg_._502.
- ATP + Deoxyadenosine ⇌ ADP + H+ + dAMP in the cytosol. ATP:deoxyadenosine 5'-phosphotransferase (EC 2.7.1.76), encoded by (1423726_._3_._peg_._2874 or 1423726_._3_._peg_._3200) and (1423726_._3_._peg_._2874 or 1423726_._3_._peg_._3200).
- ATP + H+ + dAMP ⇌ ADP + dADP in the cytosol. ATP:dAMP phosphotransferase (EC 2.7.4.11, 2.7.4.3), encoded by 1423726_._3_._peg_._1669.
- ADP + trdrd → H2O + dADP + trdox in the cytosol. 2'-Deoxyadenosine 5'-diphosphate:oxidized-thioredoxin 2'-oxidoreductase (EC 1.17.4.1), encoded by (1423726_._3_._peg_._1806 or 1423726_._3_._peg_._3057 or 1423726_._3_._peg_._3058) and (1423726_._3_._peg_._1807 or 1423726_._3_._peg_._3059) and (1423726_._3_._peg_._2027 or 1423726_._3_._peg_._2213 or 1423726_._3_._peg_._3060).
- ATP + Sulfate ⇌ PPi + APS in the cytosol. ATP:sulfate adenylyltransferase (EC 2.7.7.4), encoded by 1423726_._3_._peg_._417 or 1423726_._3_._peg_._418.
- ATP + APS ⇌ ADP + 3-phosphoadenylylsulfate + H+ in the cytosol. ATP:adenylylsulfate 3'-phosphotransferase (EC 2.7.1.25), encoded by 1423726_._3_._peg_._418.
- ATP + GTP ⇌ AMP + 2 H+ + Guanosine 5'-triphosphate,3'-diphosphate in the cytosol. ATP:GTP 3'-diphosphotransferase (EC 2.7.6.5), encoded by 1423726_._3_._peg_._794 or (1423726_._3_._peg_._1946 or 1423726_._3_._peg_._2434).
- H2O + 2 H+ + Urea → CO2 + 2 NH3 in the cytosol. Urea amidohydrolase (EC 3.5.1.5), encoded by 1423726_._3_._peg_._1776.
- ATP + Adenosine ⇌ ADP + AMP + H+ in the cytosol. ATP:adenosine 5'-phosphotransferase (EC 2.7.1.20, 2.7.1.74), encoded by 1423726_._3_._peg_._1879.
- GDP + trdrd → H2O + dGDP + trdox in the cytosol. 2'-Deoxyguanosine 5'-diphosphate:oxidized-thioredoxin 2'-oxidoreductase (EC 1.17.4.1), encoded by (1423726_._3_._peg_._1806 or 1423726_._3_._peg_._3057 or 1423726_._3_._peg_._3058) and (1423726_._3_._peg_._1807 or 1423726_._3_._peg_._3059) and (1423726_._3_._peg_._2027 or 1423726_._3_._peg_._2213 or 1423726_._3_._peg_._3060).
- ATP + CO2 + NH3 ⇌ ADP + 2 H+ + Carbamoylphosphate in the cytosol. ATP:carbamate phosphotransferase (EC 2.7.2.2), encoded by 1423726_._3_._peg_._1188.
- H2O + 5-Hydroxyisourate → H+ + 5-Hydroxy-2-oxo-4-ureido-2,5-dihydro-1H-imidazole-5-carboxylate in the cytosol. 5-Hydroxyisourate amidohydrolase (EC 3.5.2.17), encoded by 1423726_._3_._peg_._2473 or 1423726_._3_._peg_._886.
- 5-Hydroxy-2-oxo-4-ureido-2,5-dihydro-1H-imidazole-5-carboxylate → CO2 + (R)-Allantoin in the cytosol. rxn04457, no gene assigned.
- H2O + 2 H+ + Allantoate → CO2 + NH3 + Ureidoglycine in the cytosol. allantoate amidinohydrolase (decarboxylating) (EC 3.5.3.9), encoded by 1423726_._3_._peg_._2502.
- H2O + Ureidoglycine ⇌ NH3 + Ureidoglycolate in the cytosol. Ureidoglycine aminohydrolase (EC 3.5.3.-, 3.5.3.26), encoded by 1423726_._3_._peg_._2502 or 1423726_._3_._peg_._1775.
- ATP + trdrd → H2O + dATP + trdox in the cytosol. 2'-Deoxyadenosine 5'-triphosphate:oxydized-thioredoxin 2'-oxidoreductase (EC 1.17.4.2), encoded by 1423726_._3_._peg_._1959.
- H2O + 2 H+ + 5-Ureido-4-imidazole carboxylate ⇌ CO2 + NH3 + 5-Amino-4-imidazole carboxylate in the cytosol. rxn03323 (EC 3.5.3.-), encoded by 1423726_._3_._peg_._1775.

Genes: 1423726_._3_._peg_._2412, 1423726_._3_._peg_._369, 1423726_._3_._peg_._915, 1423726_._3_._peg_._675, 1423726_._3_._peg_._1193, 1423726_._3_._peg_._1719, 1423726_._3_._peg_._2782, 1423726_._3_._peg_._1721, 1423726_._3_._peg_._2780, 1423726_._3_._peg_._418, 1423726_._3_._peg_._794, 1423726_._3_._peg_._1939, 1423726_._3_._peg_._1669, 1423726_._3_._peg_._1973, 1423726_._3_._peg_._1959, 1423726_._3_._peg_._2874, 1423726_._3_._peg_._3200, 1423726_._3_._peg_._520, 1423726_._3_._peg_._737, 1423726_._3_._peg_._721, 1423726_._3_._peg_._441, 1423726_._3_._peg_._1335, 1423726_._3_._peg_._2600, 1423726_._3_._peg_._717, 1423726_._3_._peg_._722, 1423726_._3_._peg_._677, 1423726_._3_._peg_._1919, 1423726_._3_._peg_._724, 1423726_._3_._peg_._1508, 1423726_._3_._peg_._502, 1423726_._3_._peg_._2502, 1423726_._3_._peg_._1775, 1423726_._3_._peg_._725, 1423726_._3_._peg_._1806, 1423726_._3_._peg_._3057, 1423726_._3_._peg_._3058, 1423726_._3_._peg_._1807, 1423726_._3_._peg_._3059, 1423726_._3_._peg_._2027, 1423726_._3_._peg_._2213, 1423726_._3_._peg_._3060, 1423726_._3_._peg_._417, 1423726_._3_._peg_._1946, 1423726_._3_._peg_._2434, 1423726_._3_._peg_._1776, 1423726_._3_._peg_._3108, 1423726_._3_._peg_._718, 1423726_._3_._peg_._719, 1423726_._3_._peg_._720, 1423726_._3_._peg_._1879, 1423726_._3_._peg_._1188, 1423726_._3_._peg_._2473, 1423726_._3_._peg_._886, 1423726_._3_._peg_._454, 1423726_._3_._peg_._723